P2_C10 (Mvgnu/glyclact): Transport of unknown mechanism
Organism: an organism or community that the file does not name
2 reactions.
The model file names no subsystems; reactions are grouped by the subsystem or pathway that their identifiers have in BiGG, VMH, KEGG or MetaCyc, so a group may be only a fragment of its pathway.

1. DH23t
   2,3-Dihydroxybenzoate [cytosol] + H+ [cytosol] -> 2,3-dihydroxybenzoate [extracellular space]

Boundary reactions, cytosol, both ways: Biotin.